Metabolic pathways - Melissococcus plutonius DAT561 (part 1 of 4)
KEGG pathway mpx01100
Organism: Melissococcus plutonius DAT561 (Prokaryotes > Bacteria > Bacilli > Melissococcus)
Derived from the reference map by orthology, which does not show that the pathway is active here.
Class: Pathway map

Fatty acid biosynthesis, elongation (module M00083, complete in this genome)
Step 1: Acetyl-[acyl-carrier protein] + Malonyl-[acyl-carrier protein] <=> Acetoacetyl-[acp]. Acetyl-[acyl-carrier protein] + Malonyl-[acyl-carrier protein] <=> Acetoacetyl-[acp] + CO2 + Acyl-carrier protein (R04355, EC 2.3.1.179). Catalysed by 3-oxoacyl-[acyl-carrier-protein] synthase II: MPD5_0101, MPD5_1343.
Step 2: Acetoacetyl-[acp] <=> (3R)-3-Hydroxybutanoyl-[acyl-carrier protein]. (3R)-3-Hydroxybutanoyl-[acyl-carrier protein] + NADP+ <=> Acetoacetyl-[acp] + NADPH + H+ (R04533, EC 1.1.1.100). Catalysed by 3-oxoacyl-[acyl-carrier protein] reductase: MPD5_1031, MPD5_1344.
Step 3: (3R)-3-Hydroxybutanoyl-[acyl-carrier protein] <=> But-2-enoyl-[acyl-carrier protein]. (3R)-3-Hydroxybutanoyl-[acyl-carrier protein] <=> But-2-enoyl-[acyl-carrier protein] + H2O (R04428, EC 4.2.1.59). Catalysed by 3-hydroxyacyl-[acyl-carrier-protein] dehydratase: MPD5_0102, MPD5_1341.
Step 4: But-2-enoyl-[acyl-carrier protein] <=> Butyryl-[acp]. Butyryl-[acp] + NAD+ <=> But-2-enoyl-[acyl-carrier protein] + NADH + H+ (R04429, EC 1.3.1.9). Catalysed by enoyl-[acyl-carrier protein] reductase I: MPD5_0100. Alternatively: Butyryl-[acp] + NADP+ <=> But-2-enoyl-[acyl-carrier protein] + NADPH + H+ (R04430, EC 1.3.1.10). Catalysed by enoyl-[acyl-carrier protein] reductase I: MPD5_0100.
Step 5: Butyryl-[acp] + Malonyl-[acyl-carrier protein] <=> 3-Oxohexanoyl-[acp]. Butyryl-[acp] + Malonyl-[acyl-carrier protein] <=> 3-Oxohexanoyl-[acp] + CO2 + Acyl-carrier protein (R04952, EC 2.3.1.179). Catalysed by 3-oxoacyl-[acyl-carrier-protein] synthase II: MPD5_0101, MPD5_1343.
Step 6: 3-Oxohexanoyl-[acp] <=> (3R)-3-Hydroxyhexanoyl-[acyl-carrier protein]. (3R)-3-Hydroxyhexanoyl-[acyl-carrier protein] + NADP+ <=> 3-Oxohexanoyl-[acp] + NADPH + H+ (R04953, EC 1.1.1.100). Catalysed by 3-oxoacyl-[acyl-carrier protein] reductase: MPD5_1031, MPD5_1344.
Step 7: (3R)-3-Hydroxyhexanoyl-[acyl-carrier protein] <=> trans-Hex-2-enoyl-[acp]. (3R)-3-Hydroxyhexanoyl-[acyl-carrier protein] <=> trans-Hex-2-enoyl-[acp] + H2O (R04954, EC 4.2.1.59). Catalysed by 3-hydroxyacyl-[acyl-carrier-protein] dehydratase: MPD5_0102, MPD5_1341.
Step 8: trans-Hex-2-enoyl-[acp] <=> Hexanoyl-[acp]. Hexanoyl-[acp] + NAD+ <=> trans-Hex-2-enoyl-[acp] + NADH + H+ (R04955, EC 1.3.1.9). Catalysed by enoyl-[acyl-carrier protein] reductase I: MPD5_0100. Alternatively: Hexanoyl-[acp] + NADP+ <=> trans-Hex-2-enoyl-[acp] + NADPH + H+ (R04956, EC 1.3.1.10). Catalysed by enoyl-[acyl-carrier protein] reductase I: MPD5_0100.
Step 9: Hexanoyl-[acp] + Malonyl-[acyl-carrier protein] <=> 3-Oxooctanoyl-[acp]. Hexanoyl-[acp] + Malonyl-[acyl-carrier protein] <=> 3-Oxooctanoyl-[acp] + CO2 + Acyl-carrier protein (R04957, EC 2.3.1.179). Catalysed by 3-oxoacyl-[acyl-carrier-protein] synthase II: MPD5_0101, MPD5_1343.
Step 10: 3-Oxooctanoyl-[acp] <=> (3R)-3-Hydroxyoctanoyl-[acyl-carrier protein]. (3R)-3-Hydroxyoctanoyl-[acyl-carrier protein] + NADP+ <=> 3-Oxooctanoyl-[acp] + NADPH + H+ (R04536, EC 1.1.1.100). Catalysed by 3-oxoacyl-[acyl-carrier protein] reductase: MPD5_1031, MPD5_1344.
Step 11: (3R)-3-Hydroxyoctanoyl-[acyl-carrier protein] <=> trans-Oct-2-enoyl-[acp]. (3R)-3-Hydroxyoctanoyl-[acyl-carrier protein] <=> trans-Oct-2-enoyl-[acp] + H2O (R04537, EC 4.2.1.59). Catalysed by 3-hydroxyacyl-[acyl-carrier-protein] dehydratase: MPD5_0102, MPD5_1341.
Step 12: trans-Oct-2-enoyl-[acp] <=> Octanoyl-[acp]. Octanoyl-[acp] + NAD+ <=> trans-Oct-2-enoyl-[acp] + NADH + H+ (R04958, EC 1.3.1.9). Catalysed by enoyl-[acyl-carrier protein] reductase I: MPD5_0100. Alternatively: Octanoyl-[acp] + NADP+ <=> trans-Oct-2-enoyl-[acp] + NADPH + H+ (R04959, EC 1.3.1.10). Catalysed by enoyl-[acyl-carrier protein] reductase I: MPD5_0100.
Step 13: Octanoyl-[acp] + Malonyl-[acyl-carrier protein] <=> 3-Oxodecanoyl-[acp]. Octanoyl-[acp] + Malonyl-[acyl-carrier protein] <=> 3-Oxodecanoyl-[acp] + CO2 + Acyl-carrier protein (R04960, EC 2.3.1.179). Catalysed by 3-oxoacyl-[acyl-carrier-protein] synthase II: MPD5_0101, MPD5_1343.
Step 14: 3-Oxodecanoyl-[acp] <=> (3R)-3-Hydroxydecanoyl-[acyl-carrier protein]. (3R)-3-Hydroxydecanoyl-[acyl-carrier protein] + NADP+ <=> 3-Oxodecanoyl-[acp] + NADPH (R04534, EC 1.1.1.100). Catalysed by 3-oxoacyl-[acyl-carrier protein] reductase: MPD5_1031, MPD5_1344.
Step 15: (3R)-3-Hydroxydecanoyl-[acyl-carrier protein] <=> trans-Dec-2-enoyl-[acp]. (3R)-3-Hydroxydecanoyl-[acyl-carrier protein] <=> trans-Dec-2-enoyl-[acp] + H2O (R04535, EC 4.2.1.59). Catalysed by 3-hydroxyacyl-[acyl-carrier-protein] dehydratase: MPD5_0102, MPD5_1341.
Step 16: trans-Dec-2-enoyl-[acp] <=> Decanoyl-[acp]. Decanoyl-[acp] + NAD+ <=> trans-Dec-2-enoyl-[acp] + NADH + H+ (R04961, EC 1.3.1.9). Catalysed by enoyl-[acyl-carrier protein] reductase I: MPD5_0100. Alternatively: Decanoyl-[acp] + NADP+ <=> trans-Dec-2-enoyl-[acp] + NADPH + H+ (R04962, EC 1.3.1.10). Catalysed by enoyl-[acyl-carrier protein] reductase I: MPD5_0100.
Step 17: Decanoyl-[acp] + Malonyl-[acyl-carrier protein] <=> 3-Oxododecanoyl-[acp]. Decanoyl-[acp] + Malonyl-[acyl-carrier protein] <=> 3-Oxododecanoyl-[acp] + CO2 + Acyl-carrier protein (R04963, EC 2.3.1.179). Catalysed by 3-oxoacyl-[acyl-carrier-protein] synthase II: MPD5_0101, MPD5_1343.
Step 18: 3-Oxododecanoyl-[acp] <=> (3R)-3-Hydroxydodecanoyl-[acyl-carrier protein]. (3R)-3-Hydroxydodecanoyl-[acyl-carrier protein] + NADP+ <=> 3-Oxododecanoyl-[acp] + NADPH + H+ (R04964, EC 1.1.1.100). Catalysed by 3-oxoacyl-[acyl-carrier protein] reductase: MPD5_1031, MPD5_1344.
Step 19: (3R)-3-Hydroxydodecanoyl-[acyl-carrier protein] <=> trans-Dodec-2-enoyl-[acp]. (3R)-3-Hydroxydodecanoyl-[acyl-carrier protein] <=> trans-Dodec-2-enoyl-[acp] + H2O (R04965, EC 4.2.1.59). Catalysed by 3-hydroxyacyl-[acyl-carrier-protein] dehydratase: MPD5_0102, MPD5_1341.
Step 20: trans-Dodec-2-enoyl-[acp] <=> Dodecanoyl-[acyl-carrier protein]. Dodecanoyl-[acyl-carrier protein] + NAD+ <=> trans-Dodec-2-enoyl-[acp] + NADH + H+ (R04724, EC 1.3.1.9). Catalysed by enoyl-[acyl-carrier protein] reductase I: MPD5_0100. Alternatively: Dodecanoyl-[acyl-carrier protein] + NADP+ <=> trans-Dodec-2-enoyl-[acp] + NADPH + H+ (R04725, EC 1.3.1.10). Catalysed by enoyl-[acyl-carrier protein] reductase I: MPD5_0100.
Step 21: Dodecanoyl-[acyl-carrier protein] + Malonyl-[acyl-carrier protein] <=> 3-Oxotetradecanoyl-[acp]. Dodecanoyl-[acyl-carrier protein] + Malonyl-[acyl-carrier protein] <=> 3-Oxotetradecanoyl-[acp] + CO2 + Acyl-carrier protein (R04726, EC 2.3.1.179). Catalysed by 3-oxoacyl-[acyl-carrier-protein] synthase II: MPD5_0101, MPD5_1343.
Step 22: 3-Oxotetradecanoyl-[acp] <=> (3R)-3-Hydroxytetradecanoyl-[acyl-carrier protein]. (3R)-3-Hydroxytetradecanoyl-[acyl-carrier protein] + NADP+ <=> 3-Oxotetradecanoyl-[acp] + NADPH + H+ (R04566, EC 1.1.1.100). Catalysed by 3-oxoacyl-[acyl-carrier protein] reductase: MPD5_1031, MPD5_1344.
Step 23: (3R)-3-Hydroxytetradecanoyl-[acyl-carrier protein] <=> trans-Tetradec-2-enoyl-[acp]. (3R)-3-Hydroxytetradecanoyl-[acyl-carrier protein] <=> trans-Tetradec-2-enoyl-[acp] + H2O (R04568, EC 4.2.1.59). Catalysed by 3-hydroxyacyl-[acyl-carrier-protein] dehydratase: MPD5_0102, MPD5_1341.
Step 24: trans-Tetradec-2-enoyl-[acp] <=> Tetradecanoyl-[acp]. Tetradecanoyl-[acp] + NAD+ <=> trans-Tetradec-2-enoyl-[acp] + NADH + H+ (R04966, EC 1.3.1.9). Catalysed by enoyl-[acyl-carrier protein] reductase I: MPD5_0100. Alternatively: Tetradecanoyl-[acp] + NADP+ <=> trans-Tetradec-2-enoyl-[acp] + NADPH + H+ (R04967, EC 1.3.1.10). Catalysed by enoyl-[acyl-carrier protein] reductase I: MPD5_0100.
Step 25: Tetradecanoyl-[acp] + Malonyl-[acyl-carrier protein] <=> 3-Oxohexadecanoyl-[acp]. Tetradecanoyl-[acp] + Malonyl-[acyl-carrier protein] <=> 3-Oxohexadecanoyl-[acp] + CO2 + Acyl-carrier protein (R04968, EC 2.3.1.179). Catalysed by 3-oxoacyl-[acyl-carrier-protein] synthase II: MPD5_0101, MPD5_1343.
Step 26: 3-Oxohexadecanoyl-[acp] <=> (3R)-3-Hydroxypalmitoyl-[acyl-carrier protein]. (3R)-3-Hydroxypalmitoyl-[acyl-carrier protein] + NADP+ <=> 3-Oxohexadecanoyl-[acp] + NADPH + H+ (R04543, EC 1.1.1.100). Catalysed by 3-oxoacyl-[acyl-carrier protein] reductase: MPD5_1031, MPD5_1344.
Step 27: (3R)-3-Hydroxypalmitoyl-[acyl-carrier protein] <=> trans-Hexadec-2-enoyl-[acp]. (3R)-3-Hydroxypalmitoyl-[acyl-carrier protein] <=> trans-Hexadec-2-enoyl-[acp] + H2O (R04544, EC 4.2.1.59). Catalysed by 3-hydroxyacyl-[acyl-carrier-protein] dehydratase: MPD5_0102, MPD5_1341.
Step 28: trans-Hexadec-2-enoyl-[acp] <=> Hexadecanoyl-[acp]. Hexadecanoyl-[acp] + NAD+ <=> trans-Hexadec-2-enoyl-[acp] + NADH + H+ (R04969, EC 1.3.1.9). Catalysed by enoyl-[acyl-carrier protein] reductase I: MPD5_0100. Alternatively: Hexadecanoyl-[acp] + NADP+ <=> trans-Hexadec-2-enoyl-[acp] + NADPH + H+ (R04970, EC 1.3.1.10). Catalysed by enoyl-[acyl-carrier protein] reductase I: MPD5_0100.

De novo purine biosynthesis, PRPP + glutamine => IMP (module M00048, complete in this genome)
Step 1: 5-Phospho-alpha-D-ribose 1-diphosphate + L-Glutamine <=> 5-Phosphoribosylamine. 5-Phosphoribosylamine + Diphosphate + L-Glutamate <=> L-Glutamine + 5-Phospho-alpha-D-ribose 1-diphosphate + H2O (R01072, EC 2.4.2.14). Catalysed by amidophosphoribosyltransferase: MPD5_0607.
Step 2: 5-Phosphoribosylamine <=> 5'-Phosphoribosylglycinamide. ATP + 5-Phosphoribosylamine + Glycine <=> ADP + Orthophosphate + 5'-Phosphoribosylglycinamide (R04144, EC 6.3.4.13). Catalysed by phosphoribosylamine---glycine ligase: MPD5_0611.
Step 3: 5'-Phosphoribosylglycinamide <=> 5'-Phosphoribosyl-N-formylglycinamide. 10-Formyltetrahydrofolate + 5'-Phosphoribosylglycinamide <=> Tetrahydrofolate + 5'-Phosphoribosyl-N-formylglycinamide (R04325, EC 2.1.2.2). Catalysed by phosphoribosylglycinamide formyltransferase 1: MPD5_0609.
Step 4: 5'-Phosphoribosyl-N-formylglycinamide <=> 2-(Formamido)-N1-(5'-phosphoribosyl)acetamidine. ATP + 5'-Phosphoribosyl-N-formylglycinamide + L-Glutamine + H2O <=> ADP + Orthophosphate + 2-(Formamido)-N1-(5'-phosphoribosyl)acetamidine + L-Glutamate (R04463, EC 6.3.5.3). Catalysed by phosphoribosylformylglycinamidine synthase subunit PurS: MPD5_0604; phosphoribosylformylglycinamidine synthase subunit PurQ / glutaminase: MPD5_0605; phosphoribosylformylglycinamidine synthase subunit PurL: MPD5_0606.
Step 5: 2-(Formamido)-N1-(5'-phosphoribosyl)acetamidine <=> Aminoimidazole ribotide. ATP + 2-(Formamido)-N1-(5'-phosphoribosyl)acetamidine <=> ADP + Orthophosphate + Aminoimidazole ribotide (R04208, EC 6.3.3.1). Catalysed by phosphoribosylformylglycinamidine cyclo-ligase: MPD5_0608.
Step 6: Aminoimidazole ribotide <=> 5-Carboxyamino-1-(5-phospho-D-ribosyl)imidazole. ATP + Aminoimidazole ribotide + HCO3- <=> ADP + Orthophosphate + 5-Carboxyamino-1-(5-phospho-D-ribosyl)imidazole (R07404, EC 6.3.4.18). Catalysed by 5-(carboxyamino)imidazole ribonucleotide synthase: MPD5_0600.
Step 7: 5-Carboxyamino-1-(5-phospho-D-ribosyl)imidazole <=> 1-(5-Phospho-D-ribosyl)-5-amino-4-imidazolecarboxylate (R07405, EC 5.4.99.18). Catalysed by 5-(carboxyamino)imidazole ribonucleotide mutase: MPD5_0599.
Step 8: 1-(5-Phospho-D-ribosyl)-5-amino-4-imidazolecarboxylate <=> 1-(5'-Phosphoribosyl)-5-amino-4-(N-succinocarboxamide)-imidazole. ATP + 1-(5-Phospho-D-ribosyl)-5-amino-4-imidazolecarboxylate + L-Aspartate <=> ADP + Orthophosphate + 1-(5'-Phosphoribosyl)-5-amino-4-(N-succinocarboxamide)-imidazole (R04591, EC 6.3.2.6). Catalysed by phosphoribosylaminoimidazole-succinocarboxamide synthase: MPD5_0603.
Step 9: 1-(5'-Phosphoribosyl)-5-amino-4-(N-succinocarboxamide)-imidazole <=> 1-(5'-Phosphoribosyl)-5-amino-4-imidazolecarboxamide. 1-(5'-Phosphoribosyl)-5-amino-4-(N-succinocarboxamide)-imidazole <=> Fumarate + 1-(5'-Phosphoribosyl)-5-amino-4-imidazolecarboxamide (R04559, EC 4.3.2.2). Catalysed by adenylosuccinate lyase: MPD5_0601.
Step 10: 1-(5'-Phosphoribosyl)-5-amino-4-imidazolecarboxamide <=> 1-(5'-Phosphoribosyl)-5-formamido-4-imidazolecarboxamide. 10-Formyltetrahydrofolate + 1-(5'-Phosphoribosyl)-5-amino-4-imidazolecarboxamide <=> Tetrahydrofolate + 1-(5'-Phosphoribosyl)-5-formamido-4-imidazolecarboxamide (R04560, EC 2.1.2.3). Catalysed by phosphoribosylaminoimidazolecarboxamide formyltransferase / IMP cyclohydrolase: MPD5_0610.
Step 11: 1-(5'-Phosphoribosyl)-5-formamido-4-imidazolecarboxamide <=> IMP. IMP + H2O <=> 1-(5'-Phosphoribosyl)-5-formamido-4-imidazolecarboxamide (R01127, EC 3.5.4.10). Catalysed by phosphoribosylaminoimidazolecarboxamide formyltransferase / IMP cyclohydrolase: MPD5_0610.

UDP-MurNAc biosynthesis, Fru-6P => UDP-MurNAc (module M00995, complete in this genome)
Step 1: D-Fructose 6-phosphate <=> D-Glucosamine 6-phosphate. L-Glutamine + D-Fructose 6-phosphate <=> L-Glutamate + D-Glucosamine 6-phosphate (R00768, EC 2.6.1.16). Catalysed by glutamine---fructose-6-phosphate transaminase (isomerizing): MPD5_1096.
Step 2: D-Glucosamine 6-phosphate <=> alpha-D-Glucosamine 1-phosphate. alpha-D-Glucosamine 1-phosphate <=> D-Glucosamine 6-phosphate (R02060, EC 5.4.2.10). Catalysed by phosphoglucosamine mutase: MPD5_1102.
Step 3: alpha-D-Glucosamine 1-phosphate <=> N-Acetyl-alpha-D-glucosamine 1-phosphate. Acetyl-CoA + alpha-D-Glucosamine 1-phosphate <=> CoA + N-Acetyl-alpha-D-glucosamine 1-phosphate (R05332, EC 2.3.1.157). Catalysed by bifunctional UDP-N-acetylglucosamine pyrophosphorylase / glucosamine-1-phosphate N-acetyltransferase: MPD5_0103.
Step 4: N-Acetyl-alpha-D-glucosamine 1-phosphate <=> UDP-N-acetyl-alpha-D-glucosamine. UTP + N-Acetyl-alpha-D-glucosamine 1-phosphate <=> Diphosphate + UDP-N-acetyl-alpha-D-glucosamine (R00416, EC 2.7.7.23). Catalysed by bifunctional UDP-N-acetylglucosamine pyrophosphorylase / glucosamine-1-phosphate N-acetyltransferase: MPD5_0103.
Step 5: UDP-N-acetyl-alpha-D-glucosamine <=> UDP-N-acetyl-3-(1-carboxyvinyl)-D-glucosamine. Phosphoenolpyruvate + UDP-N-acetyl-alpha-D-glucosamine <=> UDP-N-acetyl-3-(1-carboxyvinyl)-D-glucosamine + Orthophosphate (R00660, EC 2.5.1.7). Catalysed by UDP-N-acetylglucosamine 1-carboxyvinyltransferase: MPD5_0486, MPD5_0751.
Step 6: UDP-N-acetyl-3-(1-carboxyvinyl)-D-glucosamine <=> UDP-N-acetylmuramate. UDP-N-acetylmuramate + NAD+ <=> UDP-N-acetyl-3-(1-carboxyvinyl)-D-glucosamine + NADH + H+ (R03191, EC 1.3.1.98). Catalysed by UDP-N-acetylmuramate dehydrogenase: MPD5_0298. Alternatively: UDP-N-acetylmuramate + NADP+ <=> UDP-N-acetyl-3-(1-carboxyvinyl)-D-glucosamine + NADPH + H+ (R03192, EC 1.3.1.98). Catalysed by UDP-N-acetylmuramate dehydrogenase: MPD5_0298.

Glucuronate degradation, glucuronate => pyruvate + glyceraldehyde-3P (module M00061, complete in this genome)
Step 1: D-Glucuronate <=> D-Fructuronate (R01482, EC 5.3.1.12). Catalysed by glucuronate isomerase: MPD5_1732.
Step 2: D-Fructuronate <=> D-Mannonate. D-Mannonate + NAD+ <=> D-Fructuronate + NADH + H+ (R02454, EC 1.1.1.57). Catalysed by fructuronate reductase: MPD5_0556.
Step 3: D-Mannonate <=> 2-Dehydro-3-deoxy-D-gluconate. D-Mannonate <=> 2-Dehydro-3-deoxy-D-gluconate + H2O (R05606, EC 4.2.1.8). Catalysed by mannonate dehydratase: MPD5_0557.
Step 4: 2-Dehydro-3-deoxy-D-gluconate <=> 2-Dehydro-3-deoxy-6-phospho-D-gluconate. ATP + 2-Dehydro-3-deoxy-D-gluconate <=> ADP + 2-Dehydro-3-deoxy-6-phospho-D-gluconate (R01541, EC 2.7.1.45). Catalysed by 2-dehydro-3-deoxygluconokinase: MPD5_0360.
Step 5: 2-Dehydro-3-deoxy-6-phospho-D-gluconate <=> Pyruvate + D-Glyceraldehyde 3-phosphate. 2-Dehydro-3-deoxy-6-phospho-D-gluconate <=> D-Glyceraldehyde 3-phosphate + Pyruvate (R05605, EC 4.1.2.14). Catalysed by 2-dehydro-3-deoxyphosphogluconate aldolase / (4S)-4-hydroxy-2-oxoglutarate aldolase: MPD5_0359.

Pentose phosphate pathway, oxidative phase, glucose-6P => ribulose-5P (module M00006, complete in this genome)
Step 1: beta-D-Glucose 6-phosphate <=> D-Glucono-1,5-lactone 6-phosphate. beta-D-Glucose 6-phosphate + NADP+ <=> D-Glucono-1,5-lactone 6-phosphate + NADPH + H+ (R02736, EC 1.1.1.363, 1.1.1.49). Catalysed by glucose-6-phosphate 1-dehydrogenase: MPD5_1154. Alternatively: beta-D-Glucose 6-phosphate + NAD+ <=> D-Glucono-1,5-lactone 6-phosphate + NADH + H+ (R10907, EC 1.1.1.363). Catalysed by glucose-6-phosphate 1-dehydrogenase: MPD5_1154.
Step 2: D-Glucono-1,5-lactone 6-phosphate <=> 6-Phospho-D-gluconate. D-Glucono-1,5-lactone 6-phosphate + H2O <=> 6-Phospho-D-gluconate (R02035, EC 3.1.1.31). Catalysed by 6-phosphogluconolactonase: MPD5_1048.
Step 3: 6-Phospho-D-gluconate <=> D-Ribulose 5-phosphate. 6-Phospho-D-gluconate + NADP+ <=> D-Ribulose 5-phosphate + CO2 + NADPH + H+ (R01528, EC 1.1.1.44). Catalysed by 6-phosphogluconate dehydrogenase: MPD5_0621. Alternatively: 6-Phospho-D-gluconate + NAD+ <=> D-Ribulose 5-phosphate + CO2 + NADH + H+ (R10221, EC 1.1.1.343). Catalysed by 6-phosphogluconate dehydrogenase: MPD5_0621.

NAD biosynthesis, aspartate => quinolinate => NAD (module M00115, complete in this genome)
Step 1: L-Aspartate <=> Iminoaspartate. L-Aspartate + Oxygen <=> Iminoaspartate + Hydrogen peroxide (R00481, EC 1.4.3.16). Catalysed by L-aspartate oxidase: MPD5_1041.
Step 2: Iminoaspartate <=> Quinolinate. Quinolinate + 2 H2O + Orthophosphate <=> Iminoaspartate + Glycerone phosphate (R04292, EC 2.5.1.72). Catalysed by quinolinate synthase: MPD5_1039.
Step 3: Quinolinate <=> Nicotinate D-ribonucleotide. Nicotinate D-ribonucleotide + Diphosphate + CO2 <=> Quinolinate + 5-Phospho-alpha-D-ribose 1-diphosphate (R03348, EC 2.4.2.19). Catalysed by nicotinate-nucleotide pyrophosphorylase (carboxylating): MPD5_1040.
Step 4: Nicotinate D-ribonucleotide <=> Deamino-NAD+. ATP + Nicotinate D-ribonucleotide <=> Diphosphate + Deamino-NAD+ (R03005, EC 2.7.7.18). Catalysed by nicotinate-nucleotide adenylyltransferase: MPD5_1333.
Step 5: Deamino-NAD+ <=> NAD+. ATP + Deamino-NAD+ + Ammonia <=> AMP + Diphosphate + NAD+ (R00189, EC 6.3.1.5). Catalysed by NAD+ synthase: MPD5_0469.

Galacturonate degradation, bacteria, galacturonate => pyruvate + glyceraldehyde-3P (module M00631, complete in this genome)
Step 1: D-Galacturonate <=> D-Tagaturonate (R01983, EC 5.3.1.12). Catalysed by glucuronate isomerase: MPD5_1732.
Step 2: D-Tagaturonate <=> D-Altronate. D-Altronate + NAD+ <=> D-Tagaturonate + NADH + H+ (R02555, EC 1.1.1.58). Catalysed by tagaturonate reductase: MPD5_1423.
Step 3: D-Altronate <=> 2-Dehydro-3-deoxy-D-gluconate. D-Altronate <=> 2-Dehydro-3-deoxy-D-gluconate + H2O (R01540, EC 4.2.1.7). Catalysed by altronate hydrolase: MPD5_1422.
Step 4: 2-Dehydro-3-deoxy-D-gluconate <=> 2-Dehydro-3-deoxy-6-phospho-D-gluconate. Reaction R01541 (MPD5_0360), as in step 4 of module M00061.
Step 5: 2-Dehydro-3-deoxy-6-phospho-D-gluconate <=> Pyruvate + D-Glyceraldehyde 3-phosphate. Reaction R05605 (MPD5_0359), as in step 5 of module M00061.

C1-unit interconversion, prokaryotes (module M00140, complete in this genome)
Step 1: Tetrahydrofolate <=> 5,10-Methylenetetrahydrofolate. 5,10-Methylenetetrahydrofolate + Glycine + H2O <=> Tetrahydrofolate + L-Serine (R00945, EC 2.1.2.1). Catalysed by glycine hydroxymethyltransferase: MPD5_0503.
Step 2: 5,10-Methylenetetrahydrofolate <=> 5,10-Methenyltetrahydrofolate. 5,10-Methylenetetrahydrofolate + NADP+ <=> 5,10-Methenyltetrahydrofolate + NADPH (R01220, EC 1.5.1.5). Catalysed by methylenetetrahydrofolate dehydrogenase (NADP+) / methenyltetrahydrofolate cyclohydrolase: MPD5_1178.
Step 3: 5,10-Methenyltetrahydrofolate <=> 10-Formyltetrahydrofolate. 5,10-Methenyltetrahydrofolate + H2O <=> 10-Formyltetrahydrofolate + H+ (R01655, EC 3.5.4.9). Catalysed by methylenetetrahydrofolate dehydrogenase (NADP+) / methenyltetrahydrofolate cyclohydrolase: MPD5_1178.
Step 4: 10-Formyltetrahydrofolate <=> Tetrahydrofolate. Tetrahydrofolate + Formate + ATP <=> ADP + Orthophosphate + 10-Formyltetrahydrofolate (R00943, EC 6.3.4.3). Catalysed by formate--tetrahydrofolate ligase: MPD5_0787.

Galactose degradation, Leloir pathway, galactose => alpha-D-glucose-1P (module M00632, complete in this genome)
Step 1: D-Galactose <=> alpha-D-Galactose (R10619, EC 5.1.3.3). Catalysed by aldose 1-epimerase: MPD5_0755.
Step 2: alpha-D-Galactose <=> alpha-D-Galactose 1-phosphate. ATP + alpha-D-Galactose <=> ADP + alpha-D-Galactose 1-phosphate (R01092, EC 2.7.1.6). Catalysed by galactokinase: MPD5_1315.
Step 3: alpha-D-Galactose 1-phosphate + UDP-glucose <=> UDP-alpha-D-galactose + D-Glucose 1-phosphate. UDP-glucose + alpha-D-Galactose 1-phosphate <=> D-Glucose 1-phosphate + UDP-alpha-D-galactose (R00955, EC 2.7.7.12). Catalysed by UDPglucose--hexose-1-phosphate uridylyltransferase: MPD5_1313.
Step 4: UDP-alpha-D-galactose <=> UDP-glucose. UDP-glucose <=> UDP-alpha-D-galactose (R00291, EC 5.1.3.2). Catalysed by UDP-glucose 4-epimerase: MPD5_1111, MPD5_1314.

Fatty acid biosynthesis, initiation (module M00082, complete in this genome)
Step 1: Acetyl-CoA <=> Malonyl-CoA. ATP + Acetyl-CoA + HCO3- <=> ADP + Orthophosphate + Malonyl-CoA (R00742, EC 6.4.1.2). Catalysed by acetyl-CoA carboxylase, biotin carboxylase subunit: MPD5_1340; acetyl-CoA carboxylase carboxyl transferase subunit alpha: MPD5_1338; acetyl-CoA carboxylase carboxyl transferase subunit beta: MPD5_1339; acetyl-CoA carboxylase biotin carboxyl carrier protein: MPD5_1342.
Step 2: Malonyl-CoA <=> Malonyl-[acyl-carrier protein]. Malonyl-CoA + Acyl-carrier protein <=> CoA + Malonyl-[acyl-carrier protein] (R01626, EC 2.3.1.39). Catalysed by [acyl-carrier-protein] S-malonyltransferase: MPD5_1345.
Step 3: From the substrate of step 1: Acetyl-CoA <=> Acetyl-[acyl-carrier protein]. Reaction R01624. No gene is listed for this step.
Step 4: Acetyl-[acyl-carrier protein] + Malonyl-[acyl-carrier protein] <=> Acetoacetyl-[acp]. Reaction R04355 (MPD5_0101, MPD5_1343), as in step 1 of module M00083.
  Alternative to steps 3-4: Acetyl-CoA + Malonyl-[acyl-carrier protein] <=> Acetoacetyl-[acp]. Acetyl-CoA + Malonyl-[acyl-carrier protein] <=> Acetoacetyl-[acp] + CoA + CO2 (R10707, EC 2.3.1.180). Catalysed by 3-oxoacyl-[acyl-carrier-protein] synthase III: MPD5_1347.

Pyruvate oxidation, pyruvate => acetyl-CoA (module M00307, complete in this genome)
Step 1: Pyruvate + Thiamin diphosphate => 2-(alpha-Hydroxyethyl)thiamine diphosphate. Pyruvate + Thiamin diphosphate <=> 2-(alpha-Hydroxyethyl)thiamine diphosphate + CO2 (R00014, EC 1.2.4.1). Catalysed by pyruvate dehydrogenase E1 component subunit alpha: MPD5_0998; pyruvate dehydrogenase E1 component subunit beta: MPD5_0997.
Step 2: 2-(alpha-Hydroxyethyl)thiamine diphosphate + Enzyme N6-(lipoyl)lysine <=> [Dihydrolipoyllysine-residue acetyltransferase] S-acetyldihydrolipoyllysine + Thiamin diphosphate (R03270, EC 1.2.4.1). Catalysed by pyruvate dehydrogenase E1 component subunit alpha: MPD5_0998; pyruvate dehydrogenase E1 component subunit beta: MPD5_0997.
Step 3: [Dihydrolipoyllysine-residue acetyltransferase] S-acetyldihydrolipoyllysine => Acetyl-CoA + Enzyme N6-(dihydrolipoyl)lysine. Acetyl-CoA + Enzyme N6-(dihydrolipoyl)lysine <=> CoA + [Dihydrolipoyllysine-residue acetyltransferase] S-acetyldihydrolipoyllysine (R02569, EC 2.3.1.12). Catalysed by pyruvate dehydrogenase E2 component (dihydrolipoyllysine-residue acetyltransferase): MPD5_0996.
  Alternative to steps 1-3: Pyruvate <=> Acetyl-CoA. Pyruvate + CoA + NAD+ <=> Acetyl-CoA + CO2 + NADH + H+ (R00209, EC 1.2.1.104). Catalysed by pyruvate dehydrogenase E1 component subunit alpha: MPD5_0998; pyruvate dehydrogenase E1 component subunit beta: MPD5_0997; dihydrolipoyl dehydrogenase: MPD5_0995; pyruvate dehydrogenase E2 component (dihydrolipoyllysine-residue acetyltransferase): MPD5_0996. Alternatively: 2 Reduced ferredoxin + Acetyl-CoA + CO2 + 2 H+ <=> 2 Oxidized ferredoxin + Pyruvate + CoA (R01196, EC 1.2.7.1). Catalysed by pyruvate-ferredoxin/flavodoxin oxidoreductase: MPD5_1105. Alternatively: Pyruvate + CoA + Oxidized flavodoxin <=> Acetyl-CoA + CO2 + Reduced flavodoxin (R10866, EC 1.2.8.1). Catalysed by pyruvate-ferredoxin/flavodoxin oxidoreductase: MPD5_1105.
Step 4: Enzyme N6-(dihydrolipoyl)lysine <=> Enzyme N6-(lipoyl)lysine. Enzyme N6-(dihydrolipoyl)lysine + NAD+ <=> Enzyme N6-(lipoyl)lysine + NADH + H+ (R07618, EC 1.8.1.4). Catalysed by dihydrolipoyl dehydrogenase: MPD5_0995.

dTDP-L-Rha biosynthesis, Glc-1P => dTDP-L-Rha (module M00793, complete in this genome)
Step 1: D-Glucose 1-phosphate <=> dTDP-glucose. dTTP + D-Glucose 1-phosphate <=> Diphosphate + dTDP-glucose (R02328, EC 2.7.7.24). Catalysed by glucose-1-phosphate thymidylyltransferase: MPD5_1135.
Step 2: dTDP-glucose <=> dTDP-4-oxo-6-deoxy-D-glucose. dTDP-glucose <=> dTDP-4-oxo-6-deoxy-D-glucose + H2O (R06513, EC 4.2.1.46). Catalysed by dTDP-glucose 4,6-dehydratase: MPD5_1133.
Step 3: dTDP-4-oxo-6-deoxy-D-glucose <=> dTDP-4-dehydro-beta-L-rhamnose (R06514, EC 5.1.3.13). Catalysed by dTDP-4-dehydrorhamnose 3,5-epimerase: MPD5_1134.
Step 4: dTDP-4-dehydro-beta-L-rhamnose <=> dTDP-L-rhamnose. dTDP-L-rhamnose + NADP+ <=> dTDP-4-dehydro-beta-L-rhamnose + NADPH + H+ (R02777, EC 1.1.1.133). Catalysed by dTDP-4-dehydrorhamnose reductase: MPD5_1132.

UDP-L-FucNAc biosynthesis, UDP-GlcNAc => UDP-L-FucNAc (module M00923, complete in this genome)
Step 1: UDP-N-acetyl-alpha-D-glucosamine <=> UDP-2-acetamido-2,6-dideoxy-beta-L-arabino-hexos-4-ulose. UDP-N-acetyl-alpha-D-glucosamine <=> UDP-2-acetamido-2,6-dideoxy-beta-L-arabino-hexos-4-ulose + H2O (R09697, EC 4.2.1.115). Catalysed by UDP-N-acetylglucosamine 4,6-dehydratase: MPD5_1386.
Step 2: UDP-2-acetamido-2,6-dideoxy-beta-L-arabino-hexos-4-ulose <=> UDP-2-acetamido-2,6-dideoxy-beta-L-lyxo-4-hexulose (R12553, EC 1.1.1.367). Catalysed by UDP-2-acetamido-2,6-beta-L-arabino-hexul-4-ose reductase: MPD5_1385.
Step 3: UDP-2-acetamido-2,6-dideoxy-beta-L-lyxo-4-hexulose <=> UDP-2-acetamido-2,6-dideoxy-beta-L-talose. UDP-2-acetamido-2,6-dideoxy-beta-L-lyxo-4-hexulose + NADPH + H+ <=> UDP-2-acetamido-2,6-dideoxy-beta-L-talose + NADP+ (R12552, EC 1.1.1.367). Catalysed by UDP-2-acetamido-2,6-beta-L-arabino-hexul-4-ose reductase: MPD5_1385.
Step 4: UDP-2-acetamido-2,6-dideoxy-beta-L-talose <=> UDP-N-acetyl-beta-L-fucosamine (R10676, EC 5.1.3.28). Catalysed by UDP-N-acetyl-L-fucosamine synthase: MPD5_1384.

Thiamine salvage pathway, HMP/HET => TMP (module M00899, complete in this genome)
Step 1: 5-(2-Hydroxyethyl)-4-methylthiazole <=> 4-Methyl-5-(2-phosphooxyethyl)thiazole. ATP + 5-(2-Hydroxyethyl)-4-methylthiazole <=> ADP + 4-Methyl-5-(2-phosphooxyethyl)thiazole (R04448, EC 2.7.1.50). Catalysed by hydroxyethylthiazole kinase: MPD5_0966.
Step 2: New starting compound: 4-Amino-5-hydroxymethyl-2-methylpyrimidine <=> 4-Amino-2-methyl-5-(phosphooxymethyl)pyrimidine. ATP + 4-Amino-5-hydroxymethyl-2-methylpyrimidine <=> ADP + 4-Amino-2-methyl-5-(phosphooxymethyl)pyrimidine (R03471, EC 2.7.1.49). Catalysed by hydroxymethylpyrimidine/phosphomethylpyrimidine kinase: MPD5_0965.
Step 3: 4-Amino-2-methyl-5-(phosphooxymethyl)pyrimidine <=> 4-Amino-5-hydroxymethyl-2-methylpyrimidine diphosphate. ATP + 4-Amino-2-methyl-5-(phosphooxymethyl)pyrimidine <=> ADP + 4-Amino-5-hydroxymethyl-2-methylpyrimidine diphosphate (R04509, EC 2.7.4.7). Catalysed by hydroxymethylpyrimidine/phosphomethylpyrimidine kinase: MPD5_0965.
Step 4: 4-Amino-5-hydroxymethyl-2-methylpyrimidine diphosphate + 4-Methyl-5-(2-phosphooxyethyl)thiazole <=> Thiamin monophosphate. 4-Amino-5-hydroxymethyl-2-methylpyrimidine diphosphate + 4-Methyl-5-(2-phosphooxyethyl)thiazole <=> Diphosphate + Thiamin monophosphate (R03223, EC 2.5.1.3). Catalysed by thiamine-phosphate pyrophosphorylase: MPD5_0964.

C10-C20 isoprenoid biosynthesis, bacteria (module M00364, complete in this genome)
Step 1: Dimethylallyl diphosphate + Isopentenyl diphosphate <=> Geranyl diphosphate. Dimethylallyl diphosphate + Isopentenyl diphosphate <=> Diphosphate + Geranyl diphosphate (R01658, EC 2.5.1.1). Catalysed by geranylgeranyl diphosphate synthase, type II: MPD5_1175.
Step 2: Geranyl diphosphate + Isopentenyl diphosphate <=> trans,trans-Farnesyl diphosphate. Geranyl diphosphate + Isopentenyl diphosphate <=> Diphosphate + trans,trans-Farnesyl diphosphate (R02003, EC 2.5.1.10). Catalysed by geranylgeranyl diphosphate synthase, type II: MPD5_1175.
